One subsystem of KBase model GCF_000023265.1, a genome-scale metabolic model of Acidimicrobium ferrooxidans DSM 10331: 3 reactions and 4 genes.
The model file names no subsystems; reactions are grouped by the subsystem or pathway that their identifiers have in BiGG, VMH, KEGG or MetaCyc, so a group may be only a fragment of its pathway.

- Sedoheptulose 1,7-bisphosphate ⇌ Glycerone-phosphate + D-Erythrose4-phosphate in the cytosol. Sedoheptulose 1,7-bisphosphate D-glyceraldehyde-3-phosphate-lyase (EC 4.1.2.-, 4.1.2.13), encoded by AFER_RS00905 and AFER_RS04615.
- ATP + D-Ribulose5-phosphate → ADP + H+ + D-Ribulose 1,5-bisphosphate in the cytosol. ATP:D-ribulose-5-phosphate 1-phosphotransferase (EC 2.7.1.19), no gene assigned.
- H2O + CO2 + D-Ribulose 1,5-bisphosphate ⇌ 2 H+ + 2 3-Phosphoglycerate in the cytosol. 3-phospho-D-glycerate carboxy-lyase (dimerizing; D-ribulose-1,5-bisphosphate-forming) (EC 4.1.1.39), encoded by AFER_RS00610 or AFER_RS00615.

Genes: AFER_RS00905, AFER_RS04615, AFER_RS00610, AFER_RS00615

Subsystem: Carbon fixation in photosynthetic organisms